Metabolic pathways - Bacillus cereus FRI-35 (part 2 of 8)
KEGG pathway bcer01100
Organism: Bacillus cereus FRI-35 (Prokaryotes > Bacteria > Bacilli > Bacillus)
Genes are placed on KEGG's reference pathway by orthology. The organism may not use every step.

## Glycolysis (Embden-Meyerhof pathway), glucose => pyruvate (module M00001, complete in this genome)
6) D-Glyceraldehyde 3-phosphate <=> 3-Phospho-D-glyceroyl phosphate. D-Glyceraldehyde 3-phosphate + Orthophosphate + NAD+ <=> 3-Phospho-D-glyceroyl phosphate + NADH + H+ (R01061, EC 1.2.1.12, 1.2.1.59). Catalysed by glyceraldehyde 3-phosphate dehydrogenase (phosphorylating): BCK_09705; glyceraldehyde-3-phosphate dehydrogenase (NAD(P)+) (phosphorylating): BCK_12305. Alternatively: D-Glyceraldehyde 3-phosphate + Orthophosphate + NADP+ <=> 3-Phospho-D-glyceroyl phosphate + NADPH + H+ (R01063, EC 1.2.1.59). Catalysed by glyceraldehyde-3-phosphate dehydrogenase (NAD(P)+) (phosphorylating): BCK_12305.
7) 3-Phospho-D-glyceroyl phosphate <=> 3-Phospho-D-glycerate. ATP + 3-Phospho-D-glycerate <=> ADP + 3-Phospho-D-glyceroyl phosphate (R01512, EC 2.7.2.3). Catalysed by phosphoglycerate kinase: pgk (BCK_09710).
8) 3-Phospho-D-glycerate <=> 2-Phospho-D-glycerate. 2-Phospho-D-glycerate <=> 3-Phospho-D-glycerate (R01518, EC 5.4.2.11, 5.4.2.12). Catalysed by 2,3-bisphosphoglycerate-dependent phosphoglycerate mutase: BCK_10410, BCK_16505, BCK_16570, gpmA (BCK_22535), BCK_24205, BCK_25850; 2,3-bisphosphoglycerate-independent phosphoglycerate mutase: BCK_09720.
9) 2-Phospho-D-glycerate <=> Phosphoenolpyruvate. 2-Phospho-D-glycerate <=> Phosphoenolpyruvate + H2O (R00658, EC 4.2.1.11). Catalysed by enolase 1/2/3: eno (BCK_09725).
10) Phosphoenolpyruvate <=> Pyruvate. ATP + Pyruvate <=> ADP + Phosphoenolpyruvate (R00200, EC 2.7.1.40). Catalysed by pyruvate kinase: BCK_12230, BCK_18500.

## Catechol meta-cleavage, catechol => acetyl-CoA / 4-methylcatechol => propanoyl-CoA (module M00569, complete in this genome)
1) Catechol <=> 2-Hydroxymuconate semialdehyde. Catechol + Oxygen <=> 2-Hydroxymuconate semialdehyde (R00816, EC 1.13.11.2). Catalysed by catechol 2,3-dioxygenase: BCK_13400, BCK_17615.
2) 2-Hydroxymuconate semialdehyde <=> 2-Hydroxymuconate. 2-Hydroxymuconate semialdehyde + NAD+ + H2O <=> 2-Hydroxymuconate + NADH + H+ (R02762, EC 1.2.1.85). Catalysed by aminomuconate-semialdehyde/2-hydroxymuconate-6-semialdehyde dehydrogenase: BCK_24235.
3) 2-Hydroxymuconate <=> gamma-Oxalocrotonate (R03966, EC 5.3.2.6). Catalysed by 4-oxalocrotonate tautomerase: BCK_08465, BCK_24210.
4) gamma-Oxalocrotonate <=> 2-Hydroxy-2,4-pentadienoate. gamma-Oxalocrotonate <=> 2-Hydroxy-2,4-pentadienoate + CO2 (R02602, EC 4.1.1.77). Catalysed by 2-oxo-3-hexenedioate decarboxylase: BCK_24215.
5) 2-Hydroxy-2,4-pentadienoate <=> 4-Hydroxy-2-oxopentanoate. 2-Hydroxy-2,4-pentadienoate + H2O <=> 4-Hydroxy-2-oxopentanoate (R02601, EC 4.2.1.80). Catalysed by 2-keto-4-pentenoate hydratase: BCK_24230.
6) 4-Hydroxy-2-oxopentanoate <=> Pyruvate + Acetaldehyde. Acetaldehyde + Pyruvate <=> 4-Hydroxy-2-oxopentanoate (R00750, EC 4.1.3.39). Catalysed by 4-hydroxy 2-oxovalerate aldolase: BCK_24220.
7) Acetaldehyde <=> Acetyl-CoA. Acetaldehyde + CoA + NAD+ <=> Acetyl-CoA + NADH + H+ (R00228, EC 1.2.1.10). Catalysed by acetaldehyde dehydrogenase / alcohol dehydrogenase: BCK_13340; acetaldehyde dehydrogenase: BCK_24225.
8) New starting compound: 4-Methylcatechol <=> 2-Hydroxy-5-methyl-cis,cis-muconic semialdehyde. 4-Methylcatechol + Oxygen <=> 2-Hydroxy-5-methyl-cis,cis-muconic semialdehyde (R05295, EC 1.13.11.2). Catalysed by catechol 2,3-dioxygenase: BCK_13400, BCK_17615.
9) 2-Hydroxy-5-methyl-cis,cis-muconic semialdehyde <=> 2-Hydroxy-5-methyl-cis,cis-muconate. 2-Hydroxy-5-methyl-cis,cis-muconic semialdehyde + NAD+ + H2O <=> 2-Hydroxy-5-methyl-cis,cis-muconate + NADH + H+ (R05353, EC 1.2.1.85). Catalysed by aminomuconate-semialdehyde/2-hydroxymuconate-6-semialdehyde dehydrogenase: BCK_24235.
10) 2-Hydroxy-5-methyl-cis,cis-muconate <=> 2-Oxo-5-methyl-cis-muconate (R05389, EC 5.3.2.6). Catalysed by 4-oxalocrotonate tautomerase: BCK_08465, BCK_24210.
11) 2-Oxo-5-methyl-cis-muconate <=> 2-Hydroxy-cis-hex-2,4-dienoate. 2-Oxo-5-methyl-cis-muconate <=> 2-Hydroxy-cis-hex-2,4-dienoate + CO2 (R05374, EC 4.1.1.77). Catalysed by 2-oxo-3-hexenedioate decarboxylase: BCK_24215.
12) 2-Hydroxy-cis-hex-2,4-dienoate <=> 4-Hydroxy-2-oxohexanoic acid. Reaction R05864. No gene is listed for this step.
13) 4-Hydroxy-2-oxohexanoic acid <=> Pyruvate + Propanal. Reaction R05298. No gene is listed for this step.
14) Propanal <=> Propanoyl-CoA. Reaction R09097. No gene is listed for this step.

## Histidine biosynthesis, PRPP => histidine (module M00026, complete in this genome)
1) 5-Phospho-alpha-D-ribose 1-diphosphate <=> 1-(5-Phospho-D-ribosyl)-ATP. 1-(5-Phospho-D-ribosyl)-ATP + Diphosphate <=> ATP + 5-Phospho-alpha-D-ribose 1-diphosphate (R01071, EC 2.4.2.17). Catalysed by ATP phosphoribosyltransferase: hisG (BCK_01350); ATP phosphoribosyltransferase regulatory subunit: hisZ (BCK_01355).
2) 1-(5-Phospho-D-ribosyl)-ATP <=> Phosphoribosyl-AMP. 1-(5-Phospho-D-ribosyl)-ATP + H2O <=> Phosphoribosyl-AMP + Diphosphate (R04035, EC 3.6.1.31). Catalysed by phosphoribosyl-ATP pyrophosphohydrolase: hisE (BCK_01315).
3) Phosphoribosyl-AMP <=> 5-(5-Phospho-D-ribosylaminoformimino)-1-(5-phosphoribosyl)-imidazole-4-carboxamide. Phosphoribosyl-AMP + H2O <=> 5-(5-Phospho-D-ribosylaminoformimino)-1-(5-phosphoribosyl)-imidazole-4-carboxamide (R04037, EC 3.5.4.19). Catalysed by phosphoribosyl-AMP cyclohydrolase: hisI (BCK_01320).
4) 5-(5-Phospho-D-ribosylaminoformimino)-1-(5-phosphoribosyl)-imidazole-4-carboxamide <=> N-(5'-Phospho-D-1'-ribulosylformimino)-5-amino-1-(5''-phospho-D-ribosyl)-4-imidazolecarboxamide (R04640, EC 5.3.1.16). Catalysed by phosphoribosylformimino-5-aminoimidazole carboxamide ribotide isomerase: BCK_01330.
5) N-(5'-Phospho-D-1'-ribulosylformimino)-5-amino-1-(5''-phospho-D-ribosyl)-4-imidazolecarboxamide <=> D-erythro-1-(Imidazol-4-yl)glycerol 3-phosphate. N-(5'-Phospho-D-1'-ribulosylformimino)-5-amino-1-(5''-phospho-D-ribosyl)-4-imidazolecarboxamide + L-Glutamine <=> D-erythro-1-(Imidazol-4-yl)glycerol 3-phosphate + 1-(5'-Phosphoribosyl)-5-amino-4-imidazolecarboxamide + L-Glutamate (R04558, EC 4.3.2.10). Catalysed by imidazole glycerol-phosphate synthase subunit HisF: BCK_01325; imidazole glycerol-phosphate synthase subunit HisH: hisH (BCK_01335).
6) D-erythro-1-(Imidazol-4-yl)glycerol 3-phosphate <=> 3-(Imidazol-4-yl)-2-oxopropyl phosphate. D-erythro-1-(Imidazol-4-yl)glycerol 3-phosphate <=> 3-(Imidazol-4-yl)-2-oxopropyl phosphate + H2O (R03457, EC 4.2.1.19). Catalysed by imidazoleglycerol-phosphate dehydratase: hisB (BCK_01340).
7) 3-(Imidazol-4-yl)-2-oxopropyl phosphate <=> L-Histidinol phosphate. L-Histidinol phosphate + 2-Oxoglutarate <=> 3-(Imidazol-4-yl)-2-oxopropyl phosphate + L-Glutamate (R03243, EC 2.6.1.9). Catalysed by histidinol-phosphate aminotransferase: BCK_00785, BCK_20125.
8) L-Histidinol phosphate <=> L-Histidinol. L-Histidinol phosphate + H2O <=> L-Histidinol + Orthophosphate (R03013, EC 3.1.3.15). Catalysed by histidinol-phosphatase (PHP family): BCK_01310.
9) L-Histidinol <=> L-Histidinal. L-Histidinol + NAD+ <=> L-Histidinal + NADH + H+ (R03012, EC 1.1.1.23). Catalysed by histidinol dehydrogenase: hisD (BCK_01345).
10) L-Histidinal <=> L-Histidine. L-Histidinal + H2O + NAD+ <=> L-Histidine + NADH + H+ (R01163, EC 1.1.1.23). Catalysed by histidinol dehydrogenase: hisD.

## Lysine biosynthesis, acetyl-DAP pathway, aspartate => lysine (module M00525, complete in this genome)
1) L-Aspartate <=> 4-Phospho-L-aspartate. ATP + L-Aspartate <=> ADP + 4-Phospho-L-aspartate (R00480, EC 2.7.2.4). Catalysed by aspartate kinase: BCK_16250, BCK_25575.
2) 4-Phospho-L-aspartate <=> L-Aspartate 4-semialdehyde. L-Aspartate 4-semialdehyde + Orthophosphate + NADP+ <=> 4-Phospho-L-aspartate + NADPH + H+ (R02291, EC 1.2.1.11). Catalysed by aspartate-semialdehyde dehydrogenase: BCK_16245, BCK_22780.
3) L-Aspartate 4-semialdehyde <=> (2S,4S)-4-Hydroxy-2,3,4,5-tetrahydrodipicolinate. L-Aspartate 4-semialdehyde + Pyruvate <=> (2S,4S)-4-Hydroxy-2,3,4,5-tetrahydrodipicolinate + H2O (R10147, EC 4.3.3.7). Catalysed by 4-hydroxy-tetrahydrodipicolinate synthase: BCK_16255, BCK_20710, BCK_26503.
4) (2S,4S)-4-Hydroxy-2,3,4,5-tetrahydrodipicolinate <=> 2,3,4,5-Tetrahydrodipicolinate. 2,3,4,5-Tetrahydrodipicolinate + NAD+ + H2O <=> (2S,4S)-4-Hydroxy-2,3,4,5-tetrahydrodipicolinate + NADH + H+ (R04198, EC 1.17.1.8). Catalysed by 4-hydroxy-tetrahydrodipicolinate reductase: BCK_00715. Alternatively: 2,3,4,5-Tetrahydrodipicolinate + NADP+ + H2O <=> (2S,4S)-4-Hydroxy-2,3,4,5-tetrahydrodipicolinate + NADPH + H+ (R04199, EC 1.17.1.8). Catalysed by 4-hydroxy-tetrahydrodipicolinate reductase: BCK_00715.
5) 2,3,4,5-Tetrahydrodipicolinate <=> N-Acetyl-L-2-amino-6-oxopimelate. 2,3,4,5-Tetrahydrodipicolinate + Acetyl-CoA + H2O <=> N-Acetyl-L-2-amino-6-oxopimelate + CoA (R04364, EC 2.3.1.89). Catalysed by tetrahydrodipicolinate N-acetyltransferase: BCK_15315.
6) N-Acetyl-L-2-amino-6-oxopimelate <=> N6-Acetyl-LL-2,6-diaminoheptanedioate. N6-Acetyl-LL-2,6-diaminoheptanedioate + 2-Oxoglutarate <=> N-Acetyl-L-2-amino-6-oxopimelate + L-Glutamate (R04467, EC 2.6.1.-). Catalysed by aminotransferase: BCK_15170.
7) N6-Acetyl-LL-2,6-diaminoheptanedioate <=> LL-2,6-Diaminoheptanedioate. N6-Acetyl-LL-2,6-diaminoheptanedioate + H2O <=> Acetate + LL-2,6-Diaminoheptanedioate (R02733, EC 3.5.1.47). Catalysed by N-acetyldiaminopimelate deacetylase: BCK_15320.
8) LL-2,6-Diaminoheptanedioate <=> meso-2,6-Diaminoheptanedioate (R02735, EC 5.1.1.7). Catalysed by diaminopimelate epimerase: dapF (BCK_10580).
9) meso-2,6-Diaminoheptanedioate <=> L-Lysine. meso-2,6-Diaminoheptanedioate <=> L-Lysine + CO2 (R00451, EC 4.1.1.20). Catalysed by diaminopimelate decarboxylase: BCK_01280.

## Methionine biosynthesis, aspartate => homoserine => methionine (module M00017, complete in this genome)
1) L-Aspartate <=> 4-Phospho-L-aspartate. Reaction R00480 (BCK_16250, BCK_25575), as in step 1 of module M00525.
2) 4-Phospho-L-aspartate <=> L-Aspartate 4-semialdehyde. Reaction R02291 (BCK_16245, BCK_22780), as in step 2 of module M00525.
3) L-Aspartate 4-semialdehyde <=> L-Homoserine. L-Homoserine + NAD+ <=> L-Aspartate 4-semialdehyde + NADH + H+ (R01773, EC 1.1.1.3). Catalysed by homoserine dehydrogenase: BCK_08335, BCK_21800, BCK_24700. Alternatively: L-Homoserine + NADP+ <=> L-Aspartate 4-semialdehyde + NADPH + H+ (R01775, EC 1.1.1.3). Catalysed by homoserine dehydrogenase: BCK_08335, BCK_21800, BCK_24700.
4) L-Homoserine <=> O-Succinyl-L-homoserine. Succinyl-CoA + L-Homoserine <=> CoA + O-Succinyl-L-homoserine (R01777, EC 2.3.1.46). Catalysed by homoserine O-acetyltransferase/O-succinyltransferase: BCK_11525; homoserine O-succinyltransferase/O-acetyltransferase: BCK_08330.
5) O-Succinyl-L-homoserine <=> L-Cystathionine. O-Succinyl-L-homoserine + L-Cysteine <=> L-Cystathionine + Succinate (R03260, EC 2.5.1.48). Catalysed by cystathionine gamma-synthase: BCK_13895.
6) From the product of step 3: L-Homoserine <=> O-Phospho-L-homoserine. ATP + L-Homoserine <=> ADP + O-Phospho-L-homoserine (R01771, EC 2.7.1.39). Catalysed by homoserine kinase: BCK_24690.
7) O-Phospho-L-homoserine <=> L-Cystathionine. Reaction R13363. No gene is listed for this step.
8) L-Cystathionine <=> L-Homocysteine. L-Cystathionine + H2O <=> L-Homocysteine + Ammonia + Pyruvate (R01286, EC 4.4.1.13). Catalysed by cysteine-S-conjugate beta-lyase: BCK_13890; cysteine-S-conjugate beta-lyase: BCK_10720.
9) L-Homocysteine <=> L-Methionine. 5-Methyltetrahydrofolate + L-Homocysteine <=> Tetrahydrofolate + L-Methionine (R00946, EC 2.1.1.13). Catalysed by 5-methyltetrahydrofolate--homocysteine methyltransferase: BCK_13905; methionine synthase / methylenetetrahydrofolate reductase (NADH): BCK_13900. Alternatively: 5-Methyltetrahydropteroyltri-L-glutamate + L-Homocysteine <=> Tetrahydropteroyltri-L-glutamate + L-Methionine (R04405, EC 2.1.1.14). Catalysed by 5-methyltetrahydropteroyltriglutamate--homocysteine methyltransferase: BCK_15200.

## Pimeloyl-ACP biosynthesis, BioC-BioH pathway, malonyl-ACP => pimeloyl-ACP (module M00572, complete in this genome)
1) Malonyl-[acyl-carrier protein] <=> Malonyl-[acp] methyl ester. S-Adenosyl-L-methionine + Malonyl-[acyl-carrier protein] <=> S-Adenosyl-L-homocysteine + Malonyl-[acp] methyl ester (R09543, EC 2.1.1.197). Catalysed by malonyl-CoA O-methyltransferase: BCK_14615.
2) Malonyl-[acp] methyl ester <=> 3-Ketoglutaryl-[acp] methyl ester. Malonyl-[acp] methyl ester + Malonyl-[acyl-carrier protein] <=> 3-Ketoglutaryl-[acp] methyl ester + CO2 + Acyl-carrier protein (R10115, EC 2.3.1.179). Catalysed by 3-oxoacyl-[acyl-carrier-protein] synthase II: BCK_02465.
3) 3-Ketoglutaryl-[acp] methyl ester <=> 3-Hydroxyglutaryl-[acp] methyl ester. 3-Ketoglutaryl-[acp] methyl ester + NADPH + H+ <=> 3-Hydroxyglutaryl-[acp] methyl ester + NADP+ (R10116, EC 1.1.1.100). Catalysed by 3-oxoacyl-[acyl-carrier protein] reductase: BCK_07040, fabG, BCK_18490, BCK_19045, BCK_25350.
4) 3-Hydroxyglutaryl-[acp] methyl ester <=> Enoylglutaryl-[acp] methyl ester. 3-Hydroxyglutaryl-[acp] methyl ester <=> Enoylglutaryl-[acp] methyl ester + H2O (R10117, EC 4.2.1.59). Catalysed by 3-hydroxyacyl-[acyl-carrier-protein] dehydratase: fabZ, BCK_20380.
5) Enoylglutaryl-[acp] methyl ester <=> Glutaryl-[acp] methyl ester. Enoylglutaryl-[acp] methyl ester + NADPH + H+ <=> Glutaryl-[acp] methyl ester + NADP+ (R10118, EC 1.3.1.10). Catalysed by enoyl-[acyl-carrier protein] reductase I: BCK_02255.
6) Glutaryl-[acp] methyl ester <=> 3-Ketopimeloyl-[acp] methyl ester. Glutaryl-[acp] methyl ester + Malonyl-[acyl-carrier protein] <=> 3-Ketopimeloyl-[acp] methyl ester + CO2 + Acyl-carrier protein (R10119, EC 2.3.1.179). Catalysed by 3-oxoacyl-[acyl-carrier-protein] synthase II: BCK_02465.
7) 3-Ketopimeloyl-[acp] methyl ester <=> 3-Hydroxypimeloyl-[acp] methyl ester. 3-Ketopimeloyl-[acp] methyl ester + NADPH + H+ <=> 3-Hydroxypimeloyl-[acp] methyl ester + NADP+ (R10120, EC 1.1.1.100). Catalysed by 3-oxoacyl-[acyl-carrier protein] reductase: BCK_07040, fabG, BCK_18490, BCK_19045, BCK_25350.
8) 3-Hydroxypimeloyl-[acp] methyl ester <=> Enoylpimeloyl-[acp] methyl ester. 3-Hydroxypimeloyl-[acp] methyl ester <=> Enoylpimeloyl-[acp] methyl ester + H2O (R10121, EC 4.2.1.59). Catalysed by 3-hydroxyacyl-[acyl-carrier-protein] dehydratase: fabZ, BCK_20380.
9) Enoylpimeloyl-[acp] methyl ester <=> Pimeloyl-[acyl-carrier protein] methyl ester. Enoylpimeloyl-[acp] methyl ester + NADPH + H+ <=> Pimeloyl-[acyl-carrier protein] methyl ester + NADP+ (R10122, EC 1.3.1.10). Catalysed by enoyl-[acyl-carrier protein] reductase I: BCK_02255.
10) Pimeloyl-[acyl-carrier protein] methyl ester <=> Pimeloyl-[acyl-carrier protein]. Pimeloyl-[acyl-carrier protein] methyl ester + H2O <=> Pimeloyl-[acyl-carrier protein] + Methanol (R09725, EC 3.1.1.85). Catalysed by pimeloyl-[acyl-carrier protein] methyl ester esterase: BCK_14610.

## Riboflavin biosynthesis, plants and bacteria, GTP => riboflavin/FMN/FAD (module M00125, complete in this genome)
1) GTP <=> 2,5-Diamino-6-(5-phospho-D-ribosylamino)pyrimidin-4(3H)-one. GTP + 4 H2O <=> Formate + 2,5-Diamino-6-(5-phospho-D-ribosylamino)pyrimidin-4(3H)-one + 2 Orthophosphate (R00425, EC 3.5.4.25). Catalysed by 3,4-dihydroxy 2-butanone 4-phosphate synthase / GTP cyclohydrolase II: BCK_14635.
2) 2,5-Diamino-6-(5-phospho-D-ribosylamino)pyrimidin-4(3H)-one <=> 5-Amino-6-(5'-phosphoribosylamino)uracil. 2,5-Diamino-6-(5-phospho-D-ribosylamino)pyrimidin-4(3H)-one + H2O <=> 5-Amino-6-(5'-phosphoribosylamino)uracil + Ammonia (R03459, EC 3.5.4.26). Catalysed by diaminohydroxyphosphoribosylaminopyrimidine deaminase / 5-amino-6-(5-phosphoribosylamino)uracil reductase: BCK_14645.
3) 5-Amino-6-(5'-phosphoribosylamino)uracil <=> 5-Amino-6-(5'-phospho-D-ribitylamino)uracil. 5-Amino-6-(5'-phospho-D-ribitylamino)uracil + NADP+ <=> 5-Amino-6-(5'-phosphoribosylamino)uracil + NADPH + H+ (R03458, EC 1.1.1.193). Catalysed by diaminohydroxyphosphoribosylaminopyrimidine deaminase / 5-amino-6-(5-phosphoribosylamino)uracil reductase: BCK_14645.
4) 5-Amino-6-(5'-phospho-D-ribitylamino)uracil <=> 5-Amino-6-(1-D-ribitylamino)uracil. 5-Amino-6-(5'-phospho-D-ribitylamino)uracil + H2O <=> 5-Amino-6-(1-D-ribitylamino)uracil + Orthophosphate (R07280, EC 3.1.3.104). Catalysed by 5-amino-6-(5-phospho-D-ribitylamino)uracil phosphatase: BCK_02510.
5) New starting compound: D-Ribulose 5-phosphate <=> L-3,4-Dihydroxybutan-2-one 4-phosphate. D-Ribulose 5-phosphate <=> L-3,4-Dihydroxybutan-2-one 4-phosphate + Formate (R07281, EC 4.1.99.12). Catalysed by 3,4-dihydroxy 2-butanone 4-phosphate synthase / GTP cyclohydrolase II: BCK_14635.
6) 5-Amino-6-(1-D-ribitylamino)uracil + L-3,4-Dihydroxybutan-2-one 4-phosphate <=> 6,7-Dimethyl-8-(D-ribityl)lumazine. 5-Amino-6-(1-D-ribitylamino)uracil + L-3,4-Dihydroxybutan-2-one 4-phosphate <=> 6,7-Dimethyl-8-(D-ribityl)lumazine + 2 H2O + Orthophosphate (R04457, EC 2.5.1.78). Catalysed by 6,7-dimethyl-8-ribityllumazine synthase: ribH (BCK_14630).
7) 6,7-Dimethyl-8-(D-ribityl)lumazine <=> Riboflavin. 2 6,7-Dimethyl-8-(D-ribityl)lumazine <=> Riboflavin + 5-Amino-6-(1-D-ribitylamino)uracil (R00066, EC 2.5.1.9). Catalysed by riboflavin synthase: BCK_14640.
8) Riboflavin <=> FMN. ATP + Riboflavin <=> ADP + FMN (R00549, EC 2.7.1.26). Catalysed by riboflavin kinase / FMN adenylyltransferase: BCK_16205, BCK_24255.
9) FMN <=> FAD. ATP + FMN <=> Diphosphate + FAD (R00161, EC 2.7.7.2). Catalysed by riboflavin kinase / FMN adenylyltransferase: BCK_16205, BCK_24255.

## Gluconeogenesis, oxaloacetate => fructose-6P (module M00003, complete in this genome)
1) Oxaloacetate <=> Phosphoenolpyruvate. ATP + Oxaloacetate <=> ADP + Phosphoenolpyruvate + CO2 (R00341, EC 4.1.1.49). Catalysed by phosphoenolpyruvate carboxykinase (ATP): BCK_11325.
2) Phosphoenolpyruvate <=> 2-Phospho-D-glycerate. Reaction R00658 (eno), as in step 9 of module M00001.
3) 2-Phospho-D-glycerate <=> 3-Phospho-D-glycerate. Reaction R01518 (BCK_10410, BCK_16505, BCK_16570, gpmA, BCK_24205, BCK_25850, BCK_09720), as in step 8 of module M00001.
4) 3-Phospho-D-glycerate <=> 3-Phospho-D-glyceroyl phosphate. Reaction R01512 (pgk), as in step 7 of module M00001.
5) 3-Phospho-D-glyceroyl phosphate <=> D-Glyceraldehyde 3-phosphate. Reaction R01061 (BCK_09705, BCK_12305), as in step 6 of module M00001. Alternatively: Reaction R01063 (BCK_12305), as in step 6 of module M00001.
6) D-Glyceraldehyde 3-phosphate <=> Glycerone phosphate. Reaction R01015 (tpiA), as in step 5 of module M00001.
7) Glycerone phosphate + D-Glyceraldehyde 3-phosphate <=> D-Fructose 1,6-bisphosphate. Reaction R01068 (BCK_08675, BCK_22275), as in step 4 of module M00001.
8) D-Fructose 1,6-bisphosphate <=> D-Fructose 6-phosphate. D-Fructose 1,6-bisphosphate + H2O <=> D-Fructose 6-phosphate + Orthophosphate (R00762, EC 3.1.3.11). Catalysed by fructose-1,6-bisphosphatase II: glpX (BCK_08685), BCK_10450.

## Menaquinone biosynthesis, chorismate (+ polyprenyl-PP) => menaquinol (module M00116, complete in this genome)
1) Chorismate <=> Isochorismate (R01717, EC 5.4.4.2). Catalysed by isochorismate synthase: BCK_23070; menaquinone-specific isochorismate synthase: BCK_10855.
2) Isochorismate <=> 2-Succinyl-5-enolpyruvyl-6-hydroxy-3-cyclohexene-1-carboxylate. Isochorismate + 2-Oxoglutarate <=> 2-Succinyl-5-enolpyruvyl-6-hydroxy-3-cyclohexene-1-carboxylate + CO2 (R08165, EC 2.2.1.9). Catalysed by 2-succinyl-5-enolpyruvyl-6-hydroxy-3-cyclohexene-1-carboxylate synthase: BCK_10860.
3) 2-Succinyl-5-enolpyruvyl-6-hydroxy-3-cyclohexene-1-carboxylate <=> (1R,6R)-6-Hydroxy-2-succinylcyclohexa-2,4-diene-1-carboxylate. 2-Succinyl-5-enolpyruvyl-6-hydroxy-3-cyclohexene-1-carboxylate <=> (1R,6R)-6-Hydroxy-2-succinylcyclohexa-2,4-diene-1-carboxylate + Pyruvate (R08166, EC 4.2.99.20). Catalysed by 2-succinyl-6-hydroxy-2,4-cyclohexadiene-1-carboxylate synthase: BCK_10865.
4) (1R,6R)-6-Hydroxy-2-succinylcyclohexa-2,4-diene-1-carboxylate <=> 2-Succinylbenzoate. 2-Succinylbenzoate + H2O <=> (1R,6R)-6-Hydroxy-2-succinylcyclohexa-2,4-diene-1-carboxylate (R04031, EC 4.2.1.113). Catalysed by o-succinylbenzoate synthase: BCK_10880.
5) 2-Succinylbenzoate <=> 2-Succinylbenzoyl-CoA. ATP + 2-Succinylbenzoate + CoA <=> AMP + Diphosphate + 2-Succinylbenzoyl-CoA (R04030, EC 6.2.1.26). Catalysed by o-succinylbenzoate---CoA ligase: BCK_10875.
6) 2-Succinylbenzoyl-CoA <=> 1,4-Dihydroxy-2-naphthoyl-CoA. 2-Succinylbenzoyl-CoA <=> 1,4-Dihydroxy-2-naphthoyl-CoA + H2O (R07263, EC 4.1.3.36). Catalysed by naphthoate synthase: BCK_10870.
7) 1,4-Dihydroxy-2-naphthoyl-CoA <=> 1,4-Dihydroxy-2-naphthoate. 1,4-Dihydroxy-2-naphthoyl-CoA + H2O <=> 1,4-Dihydroxy-2-naphthoate + CoA (R07262, EC 3.1.2.28). Catalysed by 1,4-dihydroxy-2-naphthoyl-CoA hydrolase: BCK_10675.
8) 1,4-Dihydroxy-2-naphthoate + all-trans-Polyprenyl diphosphate <=> Demethylmenaquinol. all-trans-Polyprenyl diphosphate + 1,4-Dihydroxy-2-naphthoate <=> Demethylmenaquinol + Diphosphate + CO2 (R10757, EC 2.5.1.74). Catalysed by 1,4-dihydroxy-2-naphthoate polyprenyltransferase: BCK_10850, BCK_19200.
9) Demethylmenaquinol <=> Menaquinol. Demethylmenaquinol + S-Adenosyl-L-methionine <=> Menaquinol + S-Adenosyl-L-homocysteine (R09736, EC 2.1.1.163). Catalysed by demethylmenaquinone methyltransferase / 2-methoxy-6-polyprenyl-1,4-benzoquinol methylase: ubiE (BCK_00810).

## C5 isoprenoid biosynthesis, non-mevalonate pathway (module M00096, complete in this genome)
1) D-Glyceraldehyde 3-phosphate + Pyruvate <=> 1-Deoxy-D-xylulose 5-phosphate. Pyruvate + D-Glyceraldehyde 3-phosphate <=> 1-Deoxy-D-xylulose 5-phosphate + CO2 (R05636, EC 2.2.1.7). Catalysed by 1-deoxy-D-xylulose-5-phosphate synthase: BCK_14300.
2) 1-Deoxy-D-xylulose 5-phosphate <=> 2-C-Methyl-D-erythritol 4-phosphate. 2-C-Methyl-D-erythritol 4-phosphate + NADP+ <=> 1-Deoxy-D-xylulose 5-phosphate + NADPH + H+ (R05688, EC 1.1.1.267). Catalysed by 1-deoxy-D-xylulose-5-phosphate reductoisomerase: BCK_16145, BCK_18405.
3) 2-C-Methyl-D-erythritol 4-phosphate <=> 4-(Cytidine 5'-diphospho)-2-C-methyl-D-erythritol. 2-C-Methyl-D-erythritol 4-phosphate + CTP <=> 4-(Cytidine 5'-diphospho)-2-C-methyl-D-erythritol + Diphosphate (R05633, EC 2.7.7.60). Catalysed by 2-C-methyl-D-erythritol 4-phosphate cytidylyltransferase: ispD (BCK_07450).
4) 4-(Cytidine 5'-diphospho)-2-C-methyl-D-erythritol <=> 2-Phospho-4-(cytidine 5'-diphospho)-2-C-methyl-D-erythritol. 4-(Cytidine 5'-diphospho)-2-C-methyl-D-erythritol + ATP <=> 2-Phospho-4-(cytidine 5'-diphospho)-2-C-methyl-D-erythritol + ADP (R05634, EC 2.7.1.148). Catalysed by 4-diphosphocytidyl-2-C-methyl-D-erythritol kinase: ipk (BCK_07650).
5) 2-Phospho-4-(cytidine 5'-diphospho)-2-C-methyl-D-erythritol <=> 2-C-Methyl-D-erythritol 2,4-cyclodiphosphate. 2-Phospho-4-(cytidine 5'-diphospho)-2-C-methyl-D-erythritol <=> 2-C-Methyl-D-erythritol 2,4-cyclodiphosphate + CMP (R05637, EC 4.6.1.12). Catalysed by 2-C-methyl-D-erythritol 2,4-cyclodiphosphate synthase: ispF (BCK_07445).
6) 2-C-Methyl-D-erythritol 2,4-cyclodiphosphate <=> 1-Hydroxy-2-methyl-2-butenyl 4-diphosphate. 2-C-Methyl-D-erythritol 2,4-cyclodiphosphate + 2 Reduced ferredoxin <=> 1-Hydroxy-2-methyl-2-butenyl 4-diphosphate + H2O + 2 Oxidized ferredoxin (R08689, EC 1.17.7.1). Catalysed by (E)-4-hydroxy-3-methylbut-2-enyl-diphosphate synthase: ispG (BCK_13780). Alternatively: 1-Hydroxy-2-methyl-2-butenyl 4-diphosphate + H2O + Oxidized flavodoxin <=> 2-C-Methyl-D-erythritol 2,4-cyclodiphosphate + Reduced flavodoxin (R10859, EC 1.17.7.3). Catalysed by (E)-4-hydroxy-3-methylbut-2-enyl-diphosphate synthase: ispG.
7) 1-Hydroxy-2-methyl-2-butenyl 4-diphosphate <=> Isopentenyl diphosphate. 1-Hydroxy-2-methyl-2-butenyl 4-diphosphate + 2 Reduced ferredoxin + 2 H+ <=> Isopentenyl diphosphate + 2 Oxidized ferredoxin + H2O (R05884, EC 1.17.7.4). Catalysed by 4-hydroxy-3-methylbut-2-en-1-yl diphosphate reductase: ispH (BCK_13735).
8) Isopentenyl diphosphate <=> Dimethylallyl diphosphate (R01123, EC 5.3.3.2). Catalysed by isopentenyl-diphosphate Delta-isomerase: BCK_00880.

## Heme biosynthesis, bacteria, glutamyl-tRNA => coproporphyrin III => heme (module M00926, complete in this genome)
1) L-Glutamyl-tRNA(Glu) <=> (S)-4-Amino-5-oxopentanoate. L-Glutamyl-tRNA(Glu) + NADPH + H+ <=> (S)-4-Amino-5-oxopentanoate + tRNA(Glu) + NADP+ (R04109, EC 1.2.1.70). Catalysed by glutamyl-tRNA reductase: hemA (BCK_12865).
2) (S)-4-Amino-5-oxopentanoate <=> 5-Aminolevulinate. 5-Aminolevulinate <=> (S)-4-Amino-5-oxopentanoate (R02272, EC 5.4.3.8). Catalysed by glutamate-1-semialdehyde 2,1-aminomutase: BCK_05480, BCK_12890.
3) 5-Aminolevulinate <=> Porphobilinogen. 2 5-Aminolevulinate <=> Porphobilinogen + 2 H2O (R00036, EC 4.2.1.24). Catalysed by porphobilinogen synthase: BCK_12885.
4) Porphobilinogen <=> Hydroxymethylbilane. 4 Porphobilinogen + H2O <=> Hydroxymethylbilane + 4 Ammonia (R00084, EC 2.5.1.61). Catalysed by hydroxymethylbilane synthase: hemC (BCK_12875).
5) Hydroxymethylbilane <=> Uroporphyrinogen III. Hydroxymethylbilane <=> Uroporphyrinogen III + H2O (R03165, EC 4.2.1.75). Catalysed by uroporphyrinogen-III synthase: hemD (BCK_12880); uroporphyrinogen III methyltransferase / synthase: BCK_23910.
6) Uroporphyrinogen III <=> Coproporphyrinogen III. Uroporphyrinogen III <=> Coproporphyrinogen III + 4 CO2 (R03197, EC 4.1.1.37). Catalysed by uroporphyrinogen decarboxylase: hemE (BCK_02980).
7) Coproporphyrinogen III <=> Coproporphyrin III. Coproporphyrinogen III + 3 Oxygen <=> Coproporphyrin III + 3 Hydrogen peroxide (R04178, EC 1.3.3.15). Catalysed by protoporphyrinogen/coproporphyrinogen III oxidase: BCK_02970, BCK_22830.
8) Coproporphyrin III <=> Fe-coproporphyrin III. Fe-coproporphyrin III + 2 H+ <=> Coproporphyrin III + Fe2+ (R11329, EC 4.99.1.9). Catalysed by protoporphyrin/coproporphyrin ferrochelatase: BCK_02600, BCK_02975.
9) Fe-coproporphyrin III <=> Heme. Fe-coproporphyrin III + 2 Hydrogen peroxide <=> Heme + 2 CO2 + 4 H2O (R11522, EC 1.3.98.5). Catalysed by hydrogen peroxide-dependent heme synthase: BCK_08415.

## Deoxyribonucleotide biosynthesis, ADP/GDP/CDP/UDP => dATP/dGTP/dCTP/dUTP (module M00053, complete in this genome)
1) ADP <=> dADP. dADP + Thioredoxin disulfide + H2O <=> Thioredoxin + ADP (R02017, EC 1.17.4.1). Catalysed by ribonucleoside-diphosphate reductase alpha chain: BCK_01620, BCK_01625; ribonucleoside-diphosphate reductase beta chain: nrdF (BCK_01615).
2) dADP <=> dATP. ATP + dADP <=> ADP + dATP (R01137, EC 2.7.4.6). Catalysed by nucleoside-diphosphate kinase: ndk (BCK_00800).
3) New starting compound: GDP <=> dGDP. dGDP + Thioredoxin disulfide + H2O <=> GDP + Thioredoxin (R02019, EC 1.17.4.1). Catalysed by ribonucleoside-diphosphate reductase alpha chain: BCK_01620, BCK_01625; ribonucleoside-diphosphate reductase beta chain: nrdF.
4) dGDP <=> dGTP. ATP + dGDP <=> ADP + dGTP (R01857, EC 2.7.4.6). Catalysed by nucleoside-diphosphate kinase: ndk.
5) New starting compound: CDP <=> dCDP. dCDP + Thioredoxin disulfide + H2O <=> Thioredoxin + CDP (R02024, EC 1.17.4.1). Catalysed by ribonucleoside-diphosphate reductase alpha chain: BCK_01620, BCK_01625; ribonucleoside-diphosphate reductase beta chain: nrdF.
6) dCDP <=> dCTP. ATP + dCDP <=> ADP + dCTP (R02326, EC 2.7.4.6). Catalysed by nucleoside-diphosphate kinase: ndk.
7) New starting compound: UDP <=> dUDP. dUDP + Thioredoxin disulfide + H2O <=> Thioredoxin + UDP (R02018, EC 1.17.4.1). Catalysed by ribonucleoside-diphosphate reductase alpha chain: BCK_01620, BCK_01625; ribonucleoside-diphosphate reductase beta chain: nrdF.
8) dUDP <=> dUTP. ATP + dUDP <=> ADP + dUTP (R02331, EC 2.7.4.6). Catalysed by nucleoside-diphosphate kinase: ndk.

## Siroheme biosynthesis, glutamyl-tRNA => siroheme (module M00846, complete in this genome)
1) L-Glutamyl-tRNA(Glu) <=> (S)-4-Amino-5-oxopentanoate. Reaction R04109 (hemA), as in step 1 of module M00926.
2) (S)-4-Amino-5-oxopentanoate <=> 5-Aminolevulinate. Reaction R02272 (BCK_05480, BCK_12890), as in step 2 of module M00926.
3) 5-Aminolevulinate <=> Porphobilinogen. Reaction R00036 (BCK_12885), as in step 3 of module M00926.
4) Porphobilinogen <=> Hydroxymethylbilane. Reaction R00084 (hemC), as in step 4 of module M00926.
5) Hydroxymethylbilane <=> Uroporphyrinogen III. Reaction R03165 (hemD, BCK_23910), as in step 5 of module M00926.
6) Uroporphyrinogen III <=> Precorrin 2. 2 S-Adenosyl-L-methionine + Uroporphyrinogen III <=> 2 S-Adenosyl-L-homocysteine + Precorrin 2 (R03194, EC 2.1.1.107). Catalysed by uroporphyrin-III C-methyltransferase: BCK_01245; uroporphyrinogen III methyltransferase / synthase: BCK_23910.
7) Precorrin 2 <=> Sirohydrochlorin. Precorrin 2 + NAD+ <=> Sirohydrochlorin + NADH + H+ (R03947, EC 1.3.1.76). Catalysed by precorrin-2 dehydrogenase: BCK_01235, BCK_23920.
8) Sirohydrochlorin <=> Siroheme. Siroheme + 2 H+ <=> Fe2+ + Sirohydrochlorin (R02864, EC 4.99.1.4). Catalysed by sirohydrochlorin ferrochelatase: BCK_01240.

## PreQ1 biosynthesis, GTP => 7-Aminomethyl-7-deazaguanine (module M00988, complete in this genome)
1) GTP <=> Formamidopyrimidine nucleoside triphosphate. Reaction R00428 (folE), as in step 1 of module M00126.
2) Formamidopyrimidine nucleoside triphosphate <=> 2,5-Diaminopyrimidine nucleoside triphosphate. Reaction R05046 (folE), as in step 2 of module M00126.
3) 2,5-Diaminopyrimidine nucleoside triphosphate <=> 2,5-Diamino-6-(5'-triphosphoryl-3',4'-trihydroxy-2'-oxopentyl)-amino-4-oxopyrimidine. Reaction R05048 (folE), as in step 3 of module M00126.
4) 2,5-Diamino-6-(5'-triphosphoryl-3',4'-trihydroxy-2'-oxopentyl)-amino-4-oxopyrimidine <=> 7,8-Dihydroneopterin 3'-triphosphate. Reaction R04639 (folE), as in step 4 of module M00126.
